Arginine and proline metabolism in an organism or community that the file does not name
Subsystem of ModelinRefCondition_glu5sa_c (bgoli/cbmpy-dev), a genome-scale metabolic model of an organism or community that the file does not name. It holds 34 reactions.
The model file names no subsystems; reactions are grouped by the subsystem or pathway that their identifiers have in BiGG, VMH, KEGG or MetaCyc, so a group may be only a fragment of its pathway.

1. L-hydroxyproline reductase (NADP), EC 1.5.1.12, 1.5.1.2
   2 H+ + NADPH + L-1-Pyrroline-3-hydroxy-5-carboxylate <-> NADP+ + trans-4-Hydroxy-L-proline  (cytosol)

2. L-hydroxyproline reductase (NAD), EC 1.5.1.12, 1.5.1.2
   2 H+ + NADH + L-1-Pyrroline-3-hydroxy-5-carboxylate <-> NAD+ + trans-4-Hydroxy-L-proline  (cytosol)

3. L-Proline,2-oxoglutarate:oxygen oxidoreductase (4-hydroxylating) (ER), EC 1.14.11, 1.14.11.2
   O2 + L-Proline + 2-Oxoglutarate <-> Succinate + CO2 + trans-4-Hydroxy-L-proline  (cytosol)

4. Carbamate kinase
   ATP + CO2 + Ammonium -> ADP + 2 H+ + Carbamoyl phosphate  (cytosol)

5. ornithine carbamoyltransferase, EC 2.1.3.3
   Carbamoyl phosphate + Ornithine <-> H+ + Phosphate + L-Citrulline  (cytosol)

6. argininosuccinate synthase, EC 6.3.4.5
   ATP + L-Aspartate + L-Citrulline -> H+ + Diphosphate + AMP + N(omega)-(L-Arginino)succinate  (cytosol)

7. argininosuccinate lyase, EC 4.3.2.1
   N(omega)-(L-Arginino)succinate <-> Fumarate + L-Arginine  (cytosol)

8. arginine decarboxylase, EC 4.1.1.19
   H+ + L-Arginine -> CO2 + Agmatine  (cytosol)

9. agmatinase, EC 3.5.3.11
   H2O + Agmatine -> Putrescine + Urea  (cytosol)

10. spermidine synthase, EC 2.5.1.16
   Putrescine + S-Adenosylmethioninamine -> H+ + 5-Methylthioadenosine + Spermidine  (cytosol)

11. 5'-methylthioadenosine phosphorylase, EC 2.4.2.28
   Phosphate + 5-Methylthioadenosine -> Adenine + 5-Methylthio-5-deoxy-D-ribose 1-phosphate  (cytosol)

12. 5-methylthioribose-1-phosphate isomerase, EC 5.3.1.23
   5-Methylthio-5-deoxy-D-ribose 1-phosphate -> 5-Methylthio-5-deoxy-D-ribulose 1-phosphate  (cytosol)

13. amidase, EC 3.5.1.4
   H2O + 4-Guanidinobutanamide -> Ammonium + 4-Guanidinobutanoate  (cytosol)

14. 4 Guanidinobutanoate, EC 1.2.1.54
   4-Guanidinobutanal + NAD+ + H2O <-> 4-Guanidinobutanoate + NADH + H+  (cytosol)

15. 4-Guanidinobutanoate amidinohydrolase, EC 3.5.3.7
   4-Guanidinobutanoate + H2O -> 4-Aminobutanoate + Urea  (cytosol)

16. 4-aminobutyrate transaminase, EC 2.6.1.19
   4-Aminobutanoate + 2-Oxoglutarate -> L-Glutamate + Succinic semialdehyde  (cytosol)

17. N-acetylglutamate synthase, EC 2.3.1.1
   Acetyl-CoA + L-Glutamate -> H+ + N-Acetyl-L-glutamate + CoA  (cytosol)

18. acetylglutamate kinase, EC 2.7.2.8
   ATP + N-Acetyl-L-glutamate -> ADP + N-Acetyl-L-glutamyl 5-phosphate  (cytosol)

19. N-acetyl-g-glutamyl-phosphate reductase, EC 1.2.1.38
   NADP+ + Phosphate + N-Acetyl-L-glutamate 5-semialdehyde <-> H+ + NADPH + N-Acetyl-L-glutamyl 5-phosphate  (cytosol)

20. acetylornithine transaminase, EC 2.6.1.11
   N2-Acetyl-L-ornithine + 2-Oxoglutarate <-> L-Glutamate + N-Acetyl-L-glutamate 5-semialdehyde  (cytosol)

21. glutamate 5-kinase, EC 2.7.2.11
   ATP + L-Glutamate -> ADP + L-Glutamate 5-phosphate  (cytosol)

22. glutamate-5-semialdehyde dehydrogenase, EC 1.2.1.41
   H+ + NADPH + L-Glutamate 5-phosphate -> NADP+ + Phosphate + L-Glutamate 5-semialdehyde  (cytosol)

23. L-glutamate 5-semialdehyde dehydratase (spontaneous)
   L-Glutamate 5-semialdehyde -> H+ + H2O + 1-Pyrroline-5-carboxylate  (cytosol)

24. pyrroline-5-carboxylate reductase(nadph), EC 1.5.1.2
   2 H+ + NADPH + 1-Pyrroline-5-carboxylate -> NADP+ + L-Proline  (cytosol)

25. Proline dehydrogenase, EC 1.5.-.-, 1.5.99.8
   FAD [cytosol] + L-Proline [cytosol] -> H+ [cytosol] + FADH2 [extracellular space] + 1-Pyrroline-5-carboxylate [cytosol]

26. 1-pyrroline-5-carboxylate dehydrogenase, EC 1.2.1.88, 1.5.1.12
   NAD+ + 2 H2O + 1-Pyrroline-5-carboxylate -> H+ + NADH + L-Glutamate  (cytosol)

27. pyrroline-5-carboxylate reductase(nadh), EC 1.5.1.2, 1.5.99.8
   2 H+ + NADH + 1-Pyrroline-5-carboxylate -> NAD+ + L-Proline  (cytosol)

28. N4-Acetylaminobutanal_NAD+ oxidoreductase, EC 1.2.1.3
   NAD+ + H2O + N4-Acetylaminobutanal -> 2 H+ + NADH + 4-Acetamidobutanoate  (cytosol)

29. ornithine transaminase, EC 2.6.1.13
   2-Oxoglutarate + Ornithine -> L-Glutamate + L-Glutamate 5-semialdehyde  (cytosol)

30. Aminobutyraldehyde dehydrogenase, EC 1.2.1.-, 1.2.1.19, 1.2.1.3
   NAD+ + H2O + 4-Aminobutanal -> 2 H+ + NADH + 4-Aminobutanoate  (cytosol)

31. adenosylmethionine decarboxylase, EC 4.1.1.50
   H+ + S-Adenosyl-L-methionine -> CO2 + S-Adenosylmethioninamine  (cytosol)

32. carbamoyl-phosphate synthase (glutamine-hydrolysing), EC 6.3.5.5
   2 ATP + H2O + Bicarbonate + L-Glutamine -> 2 ADP + 2 H+ + Phosphate + L-Glutamate + Carbamoyl phosphate  (cytosol)

33. L-1-pyrroline-3-hydroxy-5-carboxylate dehydrogenase, EC 1.2.1.88, 1.5.1, 1.5.1.12
   NAD+ + 2 H2O + L-1-Pyrroline-3-hydroxy-5-carboxylate -> H+ + NADH + L-erythro-4-Hydroxyglutamate  (cytosol)

34. L-erythro-4-Hydroxyglutamate_2-oxoglutarate aminotransferase, EC 2.6.1.23
   2-Oxoglutarate + L-erythro-4-Hydroxyglutamate -> L-Glutamate + 4-Hydroxy-2-oxoglutarate  (cytosol)